One subsystem of AGORA 1.03 Bifidobacterium longum longum JCM 1217, a genome-scale metabolic model of Bifidobacterium longum longum JCM 1217: 107 reactions and 6 genes.

1. 10-methyl-3-oxo-undecanoyl-ACPNADP+ oxidoreductase
   10-methyl-3-oxo-undecanoyl-ACP + H+ + NADPH ⇌ 10-methyl-3-hydroxy-undecanoyl-ACP + NADP+  (cytosol)
   Genes: 565042.11.peg.133

2. 12-methyl-3-oxo-tridecanoyl-ACPNADP+ oxidoreductase
   12-methyl-3-oxo-tridecanoyl-ACP + H+ + NADPH ⇌ 12-methyl-3-hydroxy-tridecanoyl-ACP + NADP+  (cytosol)
   Genes: 565042.11.peg.133

3. 14-methyl-3-oxo-pentadecanoyl-ACPNADP+ oxidoreductase
   14-methyl-3-oxo-pentadecanoyl-ACP + H+ + NADPH ⇌ 14-methyl-3-hydroxy-pentadecanoyl-ACP + NADP+  (cytosol)
   Genes: 565042.11.peg.133

4. 4-methyl-3-oxo-pentanoyl-ACPNADP+ oxidoreductase
   4-methyl-3-oxo-pentanoyl-ACP + H+ + NADPH ⇌ 4-methyl-3-hydroxy-pentanoyl-ACP + NADP+  (cytosol)
   Genes: 565042.11.peg.133

5. 6-methyl-3-oxo-heptanoyl-ACPNADP+ oxidoreductase
   6-methyl-3-oxo-heptanoyl-ACP + H+ + NADPH ⇌ 6-methyl-3-hydroxy-heptanoyl-ACP + NADP+  (cytosol)
   Genes: 565042.11.peg.133

6. 8-methyl-3-oxo-nonanoyl-ACPNADP+ oxidoreductase
   8-methyl-3-oxo-nonanoyl-ACP + H+ + NADPH ⇌ 8-methyl-3-hydroxy-nonanoyl-ACP + NADP+  (cytosol)
   Genes: 565042.11.peg.133

7. 3-methylbutanoyl-ACPmalonyl-[acyl-carrier-protein] C-acyltransferase (decarboxylating)
   3-methylbutanoyl-ACP,isovaleryl-ACP + H+ + Malonyl-[acyl-carrier protein] → 5-methyl-3-oxo-hexanoyl-ACP + acyl carrier protein + CO2  (cytosol)

8. 5-methyl-3-oxo-hexanoyl-ACPNADP+ oxidoreductase
   5-methyl-3-oxo-hexanoyl-ACP + H+ + NADPH ⇌ 5-methyl-3-hydroxy-hexanoyl-ACP + NADP+  (cytosol)
   Genes: 565042.11.peg.133

9. 5-methyl-3-hydroxy-hexanoyl-ACP hydro-lyase
   5-methyl-3-hydroxy-hexanoyl-ACP → 5-methyl-trans-hex-2-enoyl-ACP + H2O  (cytosol)

10. 5mthex2eACP[c][e]:nad[c]P+ oxidoreductase (A-specific)
   5-methyl-trans-hex-2-enoyl-ACP + H+ + NADPH → 5-methyl-hexanoyl-ACP + NADP+  (cytosol)

11. 5-methyl-hexanoyl-ACPmalonyl-[acyl-carrier-protein] C-acyltransferase (decarboxylating)
   5-methyl-hexanoyl-ACP + H+ + Malonyl-[acyl-carrier protein] → 7-methyl-3-oxo-octanoyl-ACP + acyl carrier protein + CO2  (cytosol)

12. 7-methyl-3-oxo-octanoyl-ACPNADP+ oxidoreductase
   7-methyl-3-oxo-octanoyl-ACP + H+ + NADPH ⇌ 7-methyl-3-hydroxy-octanoyl-ACP + NADP+  (cytosol)
   Genes: 565042.11.peg.133

13. 7-methyl-3-hydroxy-octanoyl-ACP hydro-lyase
   7-methyl-3-hydroxy-octanoyl-ACP → 7-methyl-trans-oct-2-enoyl-ACP + H2O  (cytosol)

14. 7mtoct2eACP[c][e]:nad[c]P+ oxidoreductase (A-specific)
   7-methyl-trans-oct-2-enoyl-ACP + H+ + NADPH → 7-methyl-octanoyl-ACP + NADP+  (cytosol)

15. 7-methyl-octanoyl-ACPmalonyl-[acyl-carrier-protein] C-acyltransferase (decarboxylating)
   7-methyl-octanoyl-ACP + H+ + Malonyl-[acyl-carrier protein] → 9-methyl-3-oxo-decanoyl-ACP + acyl carrier protein + CO2  (cytosol)

16. 9-methyl-3-oxo-decanoyl-ACPNADP+ oxidoreductase
   9-methyl-3-oxo-decanoyl-ACP + H+ + NADPH ⇌ 9-methyl-3-hydroxy-decanoyl-ACP + NADP+  (cytosol)
   Genes: 565042.11.peg.133

17. 9-methyl-3-hydroxy-decanoyl-ACP hydro-lyase
   9-methyl-3-hydroxy-decanoyl-ACP → 9-methyl-trans-dec-2-enoyl-ACP + H2O  (cytosol)

18. 9mtdec2eACP[c][e]:nad[c]P+ oxidoreductase (A-specific
   9-methyl-trans-dec-2-enoyl-ACP + H+ + NADPH → 9-methyl-decanoyl-ACP + NADP+  (cytosol)

19. 9-methyl-decanoyl-ACPmalonyl-[acyl-carrier-protein] C-acyltransferase (decarboxylating)
   9-methyl-decanoyl-ACP + H+ + Malonyl-[acyl-carrier protein] → 11-methyl-3-oxo-dodecanoyl-ACP + acyl carrier protein + CO2  (cytosol)

20. 11-methyl-3-oxo-dodecanoyl-ACPNADP+ oxidoreductase
   11-methyl-3-oxo-dodecanoyl-ACP + H+ + NADPH ⇌ 11-methyl-3-hydroxy-dodecanoyl-ACP + NADP+  (cytosol)
   Genes: 565042.11.peg.133

21. 11-methyl-3-hydroxy-dodecanoyl-ACP hydro-lyase
   11-methyl-3-hydroxy-dodecanoyl-ACP → 11-methyl-trans-dodec-2-enoyl-ACP + H2O  (cytosol)

22. 11-methyl-trans-dodec-2-enoyl-ACPNAD+ oxidoreductase (A-specific)
   11-methyl-trans-dodec-2-enoyl-ACP + H+ + NADH → 11-methyl-dodecanoyl-ACP + NAD+  (cytosol)

23. 11-methyl-dodecanoyl-ACPmalonyl-[acyl-carrier-protein] C-acyltransferase (decarboxylating)
   11-methyl-dodecanoyl-ACP + H+ + Malonyl-[acyl-carrier protein] → 13-methyl-3-oxo-tetra-decanoyl-ACP + acyl carrier protein + CO2  (cytosol)

24. 13-methyl-3-oxo-tetra-decanoyl-ACPNADP+ oxidoreductase
   13-methyl-3-oxo-tetra-decanoyl-ACP + H+ + NADPH ⇌ 13-methyl-3-hydroxy-tetra-decanoyl-ACP + NADP+  (cytosol)
   Genes: 565042.11.peg.133

25. 13-methyl-3-hydroxy-tetra-decanoyl-ACP hydro-lyase
   13-methyl-3-hydroxy-tetra-decanoyl-ACP → 13-methyl-trans-tetra-dec-2-enoyl-ACP + H2O  (cytosol)

26. 13-methyl-trans-tetra-dec-2-enoyl-ACPNAD+ oxidoreductase (A-specific)
   13-methyl-trans-tetra-dec-2-enoyl-ACP + H+ + NADH → 13-methyl-tetra-decanoyl-ACP + NAD+  (cytosol)

27. 13-methyl-tetra-decanoyl-ACPmalonyl-[acyl-carrier-protein] C-acyltransferase (decarboxylating)
   13-methyl-tetra-decanoyl-ACP + H+ + Malonyl-[acyl-carrier protein] → 15-methyl-3-oxo-hexa-decanoyl-ACP + acyl carrier protein + CO2  (cytosol)

28. 15-methyl-3-oxo-hexa-decanoyl-ACPNADP+ oxidoreductase
   15-methyl-3-oxo-hexa-decanoyl-ACP + H+ + NADPH ⇌ 15-methyl-3-hydroxy-hexa-decanoyl-ACP + NADP+  (cytosol)
   Genes: 565042.11.peg.133

29. 15-methyl-3-hydroxy-hexa-decanoyl-ACP hydro-lyase
   15-methyl-3-hydroxy-hexa-decanoyl-ACP → 15-methyl-trans-hexa-dec-2-enoyl-ACP + H2O  (cytosol)

30. 15mtpalm2eACP[c][e]:nad[c]P+ oxidoreductase (A-specific)
   15-methyl-trans-hexa-dec-2-enoyl-ACP + H+ + NADPH → 15-methyl-hexa-decanoyl-ACP + NADP+  (cytosol)

31. acyl-[acyl-carrier-protein] synthetase  (n-C12:0), EC 6.2.1.
   acyl carrier protein + ATP + laurate → AMP + Dodecanoyl-ACP (n-C12:0ACP) + Diphosphate  (cytosol)

32. 3-oxoacyl-[acyl-carrier-protein] synthase (n-C14:0), EC 2.3.1.86
   Dodecanoyl-ACP (n-C12:0ACP) + H+ + Malonyl-[acyl-carrier protein] → 3-Oxotetradecanoyl-[acyl-carrier protein] + acyl carrier protein + CO2  (cytosol)

33. 3-oxoacyl-[acyl-carrier-protein] reductase (n-C14:0), EC 1.1.1.100, 2.3.1.-, 2.3.1.85
   3-Oxotetradecanoyl-[acyl-carrier protein] + H+ + NADPH ⇌ (R)-3-Hydroxytetradecanoyl-[acyl-carrier protein] + NADP+  (cytosol)
   Genes: 565042.11.peg.133

34. 3-hydroxyacyl-[acyl-carrier-protein] dehydratase (n-C14:0), EC 2.3.1.-, 2.3.1.85, 2.3.1.86
   (R)-3-Hydroxytetradecanoyl-[acyl-carrier protein] → H2O + trans-Tetradec-2-enoyl-[acyl-carrier protein]  (cytosol)

35. enoyl-[acyl-carrier-protein] reductase (NADH) (n-C14:0), EC 2.3.1.-
   H+ + NADH + trans-Tetradec-2-enoyl-[acyl-carrier protein] → Myristoyl-ACP (n-C14:0ACP) + NAD+  (cytosol)

36. 3-oxoacyl-[acyl-carrier-protein] synthase (n-C16:0), EC 2.3.1.86
   H+ + Malonyl-[acyl-carrier protein] + Myristoyl-ACP (n-C14:0ACP) → 3-Oxohexadecanoyl-[acyl-carrier protein] + acyl carrier protein + CO2  (cytosol)

37. 3-oxoacyl-[acyl-carrier-protein] reductase (n-C16:0), EC 1.1.1.100, 2.3.1.-, 2.3.1.85
   3-Oxohexadecanoyl-[acyl-carrier protein] + H+ + NADPH ⇌ R-3-hydroxypalmitoyl-[acyl-carrier protein] + NADP+  (cytosol)
   Genes: 565042.11.peg.133

38. 3-hydroxyacyl-[acyl-carrier-protein] dehydratase (n-C16:0), EC 2.3.1.-, 2.3.1.85, 2.3.1.86
   R-3-hydroxypalmitoyl-[acyl-carrier protein] → H2O + trans-Hexadec-2-enoyl-[acyl-carrier protein]  (cytosol)

39. enoyl-[acyl-carrier-protein] reductase (NADH) (n-C16:0), EC 1.3.1.9
   H+ + NADH + trans-Hexadec-2-enoyl-[acyl-carrier protein] → NAD+ + Palmitoyl-ACP (n-C16:0ACP)  (cytosol)

40. 3-oxoacyl-[acyl-carrier-protein] synthase (n-C18:0), EC 2.3.1.41
   H+ + Malonyl-[acyl-carrier protein] + Palmitoyl-ACP (n-C16:0ACP) → 3-Oxooctadecanoyl-[acyl-carrier protein] + acyl carrier protein + CO2  (cytosol)

41. 3-oxoacyl-[acyl-carrier-protein] reductase (n-C18:0), EC 1.1.1.100
   3-Oxooctadecanoyl-[acyl-carrier protein] + H+ + NADPH ⇌ (R)-3-Hydroxyoctadecanoyl-[acyl-carrier protein] + NADP+  (cytosol)
   Genes: 565042.11.peg.133

42. 3-hydroxyacyl-[acyl-carrier-protein] dehydratase (n-C18:0), EC 2.3.1.-, 4.2.1.-, 4.2.1.61
   (R)-3-Hydroxyoctadecanoyl-[acyl-carrier protein] → H2O + trans-octadec-2-enoyl-[acyl-carrier protein]  (cytosol)

43. enoyl-[acyl-carrier-protein] reductase (NADH) (n-C18:0), EC 1.3.1.9
   H+ + NADH + trans-octadec-2-enoyl-[acyl-carrier protein] → NAD+ + Octadecanoyl-ACP (n-C18:0ACP)  (cytosol)

44. 4-methyl-3-oxo-hexanoyl-ACPmalonyl-[acyl-carrier-protein] C-acyltransferase (decarboxylating)
   2-methylbutanoyl-ACP,2-methylbutyryl-ACP + H+ + Malonyl-[acyl-carrier protein] → 4-methyl-3-oxo-hexanoyl-ACP + acyl carrier protein + CO2  (cytosol)

45. 4-methyl-3-oxo-hexanoyl-ACPNADP+ oxidoreductase
   4-methyl-3-oxo-hexanoyl-ACP + H+ + NADPH ⇌ 4-methyl-3-hydroxy-hexanoyl-ACP + NADP+  (cytosol)
   Genes: 565042.11.peg.133

46. 4-methyl-3-hydroxy-hexanoyl-ACP hydro-lyase
   4-methyl-3-hydroxy-hexanoyl-ACP → 4-methyl-trans-hex-2-enoyl-ACP + H2O  (cytosol)

47. 4mthex2eACP[c][e]:nad[c]P+ oxidoreductase (A-specific)
   4-methyl-trans-hex-2-enoyl-ACP + H+ + NADPH → 4-methyl-hexanoyl-ACP + NADP+  (cytosol)

48. 4-methyl-hexanoyl-ACPmalonyl-[acyl-carrier-protein] C-acyltransferase (decarboxylating)
   4-methyl-hexanoyl-ACP + H+ + Malonyl-[acyl-carrier protein] → 6-methyl-3-oxo-octanoyl-ACP + acyl carrier protein + CO2  (cytosol)

49. 6-methyl-3-oxo-octanoyl-ACPNADP+ oxidoreductase
   6-methyl-3-oxo-octanoyl-ACP + H+ + NADPH ⇌ 6-methyl-3-hydroxy-octanoyl-ACP + NADP+  (cytosol)
   Genes: 565042.11.peg.133

50. 6-methyl-3-hydroxy-octanoyl-ACP hydro-lyase
   6-methyl-3-hydroxy-octanoyl-ACP → 6-methyl-trans-oct-2-enoyl-ACP + H2O  (cytosol)

51. 6-methyl-trans-oct-2-enoyl-ACPNAD+ oxidoreductase (A-specific)
   6-methyl-trans-oct-2-enoyl-ACP + H+ + NADH → 6-methyl-octanoyl-ACP + NAD+  (cytosol)

52. 6-methyl-octanoyl-ACPmalonyl-[acyl-carrier-protein] C-acyltransferase (decarboxylating)
   6-methyl-octanoyl-ACP + H+ + Malonyl-[acyl-carrier protein] → 8-methyl-3-oxo-decanoyl-ACP + acyl carrier protein + CO2  (cytosol)

53. 8-methyl-3-oxo-decanoyl-ACPNADP+ oxidoreductase
   8-methyl-3-oxo-decanoyl-ACP + H+ + NADPH ⇌ 8-methyl-3-hydroxy-decanoyl-ACP + NADP+  (cytosol)
   Genes: 565042.11.peg.133

54. 8-methyl-3-hydroxy-decanoyl-ACP hydro-lyase
   8-methyl-3-hydroxy-decanoyl-ACP → 8-methyl-trans-dec-2-enoyl-ACP + H2O  (cytosol)

55. 8mtdec2eACP[c][e]:nad[c]P+ oxidoreductase (A-specific)
   8-methyl-trans-dec-2-enoyl-ACP + H+ + NADPH → 8-methyl-decanoyl-ACP + NADP+  (cytosol)

56. 8-methyl-decanoyl-ACPmalonyl-[acyl-carrier-protein] C-acyltransferase (decarboxylating)
   8-methyl-decanoyl-ACP + H+ + Malonyl-[acyl-carrier protein] → 10-methyl-3-oxo-dodecanoyl-ACP + acyl carrier protein + CO2  (cytosol)

57. 10-methyl-3-oxo-dodecanoyl-ACPNADP+ oxidoreductase
   10-methyl-3-oxo-dodecanoyl-ACP + H+ + NADPH ⇌ 10-methyl-3-hydroxy-dodecanoyl-ACP + NADP+  (cytosol)
   Genes: 565042.11.peg.133

58. 10-methyl-3-hydroxy-dodecanoyl-ACP hydro-lyase
   10-methyl-3-hydroxy-dodecanoyl-ACP → 10-methyl-trans-dodec-2-enoyl-ACP + H2O  (cytosol)

59. 10mtddec2eACP[c][e]:nad[c]P+ oxidoreductase (A-specific)
   10-methyl-trans-dodec-2-enoyl-ACP + H+ + NADPH → 10-methyl-dodecanoyl-ACP + NADP+  (cytosol)

60. 10-methyl-dodecanoyl-ACPmalonyl-[acyl-carrier-protein] C-acyltransferase (decarboxylating)
   10-methyl-dodecanoyl-ACP + H+ + Malonyl-[acyl-carrier protein] → 12-methyl-3-oxo-tetra-decanoyl-ACP + acyl carrier protein + CO2  (cytosol)

61. 12-methyl-3-oxo-tetra-decanoyl-ACPNADP+ oxidoreductase
   12-methyl-3-oxo-tetra-decanoyl-ACP + H+ + NADPH ⇌ 12-methyl-3-hydroxy-tetra-decanoyl-ACP + NADP+  (cytosol)
   Genes: 565042.11.peg.133

62. 12-methyl-3-hydroxy-tetra-decanoyl-ACP hydro-lyase
   12-methyl-3-hydroxy-tetra-decanoyl-ACP → 12-methyl-trans-tetra-dec-2-enoyl-ACP + H2O  (cytosol)

63. 12mtmrs2eACP[c][e]:nad[c]P+ oxidoreductase (A-specific)
   12-methyl-trans-tetra-dec-2-enoyl-ACP + H+ + NADPH → 12-methyl-tetra-decanoyl-ACP + NADP+  (cytosol)

64. 12-methyl-tetra-decanoyl-ACPmalonyl-[acyl-carrier-protein] C-acyltransferase (decarboxylating)
   12-methyl-tetra-decanoyl-ACP + H+ + Malonyl-[acyl-carrier protein] → 14-methyl-3-oxo-hexa-decanoyl-ACP + acyl carrier protein + CO2  (cytosol)

65. 14-methyl-3-oxo-hexa-decanoyl-ACPNADP+ oxidoreductase
   14-methyl-3-oxo-hexa-decanoyl-ACP + H+ + NADPH ⇌ 14-methyl-3-hydroxy-hexa-decanoyl-ACP + NADP+  (cytosol)
   Genes: 565042.11.peg.133

66. 14-methyl-3-hydroxy-hexa-decanoyl-ACP hydro-lyase
   14-methyl-3-hydroxy-hexa-decanoyl-ACP → 14-methyl-trans-hexa-dec-2-enoyl-ACP + H2O  (cytosol)

67. 14-methyl-trans-hexa-dec-2-enoyl-ACPNAD+ oxidoreductase (A-specific)
   14-methyl-trans-hexa-dec-2-enoyl-ACP + H+ + NADH → 14-methyl-hexa-decanoyl-ACP + NAD+  (cytosol)

68. fatty-acid--CoA ligase (tetradecanoate)
   ATP + CoA + tetradecanoate (n-C14:0) ⇌ AMP + Diphosphate + Tetradecanoyl-CoA (n-C14:0CoA)  (cytosol)
   Genes: 565042.11.peg.1181 or 565042.11.peg.1575 or 565042.11.peg.360 or 565042.11.peg.796

69. fatty-acid--CoA ligase (hexadecanoate), EC 6.2.1.3
   ATP + CoA + Hexadecanoate (n-C16:0) ⇌ AMP + Palmitoyl-CoA (n-C16:0CoA) + Diphosphate  (cytosol)
   Genes: 565042.11.peg.1181 or 565042.11.peg.1575 or 565042.11.peg.360 or 565042.11.peg.796

70. Fatty-Acid- Coenzyme A Ligase (Hexadecenoate)
   ATP + CoA + Hexadecenoate (n-C16:1) ⇌ AMP + Hexadecenoyl-CoA (n-C16:1CoA) + Diphosphate  (cytosol)
   Genes: 565042.11.peg.1181 or 565042.11.peg.1575 or 565042.11.peg.360 or 565042.11.peg.796

71. fatty-acid--CoA ligase (octadecanoate), EC 6.2.1.3
   ATP + CoA + octadecanoate (n-C18:0) ⇌ AMP + Diphosphate + Stearoyl-CoA (n-C18:0CoA)  (cytosol)
   Genes: 565042.11.peg.1181 or 565042.11.peg.1575 or 565042.11.peg.360 or 565042.11.peg.796

72. fatty-acid--CoA ligase (octadecenoate)
   ATP + CoA + octadecenoate (n-C18:1) ⇌ AMP + Octadecenoyl-CoA (n-C18:1CoA) + Diphosphate  (cytosol)
   Genes: 565042.11.peg.1181 or 565042.11.peg.1575 or 565042.11.peg.360 or 565042.11.peg.796

73. fatty-acid--CoA ligase (ANTEISO15)
   ATP + CoA + Fatty acid (Anteiso-C15:0) ⇌ fa4coa,Anteiso-C15:0 CoA Anteisopentadecanoyl-CoA + AMP + Diphosphate  (cytosol)
   Genes: 565042.11.peg.1181 or 565042.11.peg.1575 or 565042.11.peg.360 or 565042.11.peg.796

74. fatty-acid--CoA ligase (ANTEISO17)
   ATP + CoA + Fatty acid (Anteiso-C17:0) ⇌ fa12coa,Anteiso-C17:0 CoA Anteisoheptadecanoyl-CoA + AMP + Diphosphate  (cytosol)
   Genes: 565042.11.peg.1181 or 565042.11.peg.1575 or 565042.11.peg.360 or 565042.11.peg.796

75. fatty-acid--CoA ligase (ISO14)
   ATP + CoA + Fatty acid (Iso-C14:0) ⇌ AMP + fa1coa,Iso-C14:0 CoA Isotetradecanoyl-CoA + Diphosphate  (cytosol)
   Genes: 565042.11.peg.1181 or 565042.11.peg.1575 or 565042.11.peg.360 or 565042.11.peg.796

76. fatty-acid--CoA ligase (ISO15)
   ATP + CoA + Fatty acid (Iso-C15:0) ⇌ AMP + fa3coa,Iso-C15:0 CoA Isopentadecanoyl-CoA + Diphosphate  (cytosol)
   Genes: 565042.11.peg.1181 or 565042.11.peg.1575 or 565042.11.peg.360 or 565042.11.peg.796

77. fatty-acid--CoA ligase (ISO16)
   ATP + CoA + Fatty acid (iso-C16:0) ⇌ AMP + fa6coa,Iso-C16:0 CoA Isohexadecanoyl-CoA + Diphosphate  (cytosol)
   Genes: 565042.11.peg.1181 or 565042.11.peg.1575 or 565042.11.peg.360 or 565042.11.peg.796

78. fatty-acid--CoA ligase (ISO17)
   ATP + CoA + Fatty acid (Iso-C17:0) ⇌ AMP + fa11coa, Iso-C17:0 CoA Isoheptadecanoyl-CoA + Diphosphate  (cytosol)
   Genes: 565042.11.peg.1181 or 565042.11.peg.1575 or 565042.11.peg.360 or 565042.11.peg.796

79. 3-hydroxyacyl-CoA dehydrogenase (acetoacetyl-CoA), EC 1.1.1.35
   Acetoacetyl-CoA + H+ + NADH ⇌ (S)-3-hydroxybutanoyl-CoA(4-) + NAD+  (cytosol)
   Genes: 565042.11.peg.1446

80. 3-hydroxyacyl-CoA dehydrogenase (3-oxohexanoyl-CoA), EC 1.1.1.211, 1.1.1.35
   3-Oxohexanoyl-CoA + H+ + NADH ⇌ (S)-3-Hydroxyhexanoyl-CoA + NAD+  (cytosol)
   Genes: 565042.11.peg.1446

81. 3-hydroxyacyl-CoA dehydrogenase (3-oxooctanoyl-CoA), EC 1.1.1.211, 1.1.1.35
   3-Oxooctanoyl-CoA + H+ + NADH ⇌ (S)-3-Hydroxyoctanoyl-CoA + NAD+  (cytosol)
   Genes: 565042.11.peg.1446

82. 3-hydroxyacyl-CoA dehydrogenase (3-oxodecanoyl-CoA), EC 1.1.1.211, 1.1.1.35
   3-Oxodecanoyl-CoA + H+ + NADH ⇌ (S)-3-Hydroxydecanoyl-CoA + NAD+  (cytosol)
   Genes: 565042.11.peg.1446

83. 3-hydroxyacyl-CoA dehydrogenase (3-oxododecanoyl-CoA), EC 1.1.1.211, 1.1.1.35
   3-Oxododecanoyl-CoA + H+ + NADH ⇌ (S)-3-Hydroxydodecanoyl-CoA + NAD+  (cytosol)
   Genes: 565042.11.peg.1446

84. 3-hydroxyacyl-CoA dehydrogenase (3-oxotetradecanoyl-CoA), EC 1.1.1.211, 1.1.1.35
   3-Oxotetradecanoyl-CoA + H+ + NADH ⇌ (S)-3-Hydroxytetradecanoyl-CoA + NAD+  (cytosol)
   Genes: 565042.11.peg.1446

85. 3-hydroxyacyl-CoA dehydrogenase (3-oxohexadecanoyl-CoA), EC 1.1.1.211, 1.1.1.35
   3-oxopalmitoyl-CoA(4-) + H+ + NADH ⇌ (S)-3-Hydroxyhexadecanoyl-CoA + NAD+  (cytosol)
   Genes: 565042.11.peg.1446

86. 3-hydroxyacyl-CoA dehydrogenase (2-Methylacetoacetyl-CoA), EC 1.1.1.178, 1.1.1.35
   (2S,3S)-3-hydroxy-2-methylbutanoyl-CoA(4-) + NAD+ ⇌ 2-methylacetoacetyl-CoA(4-) + H+ + NADH  (cytosol)
   Genes: 565042.11.peg.1446

87. 3-hydroxyadipyl-CoA dehydrogenase (NADH), EC 1.1.1.157, 1.1.1.35
   (3S)-3-Hydroxyadipyl-CoA + NAD+ → H+ + NADH + 3-Oxoadipyl-CoA  (cytosol)
   Genes: 565042.11.peg.1446

88. beta-ketoacyl-ACP synthase, EC 2.3.1.-, 2.3.1.179, 2.3.1.180
   Acetyl-ACP + H+ + Malonyl-[acyl-carrier protein] → acyl carrier protein + Acetoacetyl-ACP + CO2  (cytosol)

89. 3-oxoacyl-[acyl-carrier-protein] reductase (n-C4:0), EC 1.1.1.100
   Acetoacetyl-ACP + H+ + NADPH ⇌ (3R)-3-Hydroxyacyl-[acyl-carrier protein] + NADP+  (cytosol)
   Genes: 565042.11.peg.133

90. 3-hydroxyacyl-[acyl-carrier-protein] dehydratase (n-C4:0), EC 4.2.1.58
   (3R)-3-Hydroxyacyl-[acyl-carrier protein] → But-2-enoyl-[acyl-carrier protein] + H2O  (cytosol)

91. enoyl-[acyl-carrier-protein] reductase (NADH) (n-C4:0), EC 2.3.1.-
   But-2-enoyl-[acyl-carrier protein] + H+ + NADH → Butyryl-ACP (n-C4:0ACP) + NAD+  (cytosol)

92. 3-oxoacyl-[acyl-carrier-protein] synthase (n-C6:0), EC 2.3.1.86
   Butyryl-ACP (n-C4:0ACP) + H+ + Malonyl-[acyl-carrier protein] → 3-Oxohexanoyl-[acyl-carrier protein] + acyl carrier protein + CO2  (cytosol)

93. 3-oxoacyl-[acyl-carrier-protein] reductase (n-C6:0), EC 1.1.1.100, 2.3.1.-, 2.3.1.85
   3-Oxohexanoyl-[acyl-carrier protein] + H+ + NADPH ⇌ (R)-3-Hydroxyhexanoyl-[acyl-carrier protein] + NADP+  (cytosol)
   Genes: 565042.11.peg.133

94. 3-hydroxyacyl-[acyl-carrier-protein] dehydratase (n-C6:0), EC 2.3.1.-, 2.3.1.85, 2.3.1.86
   (R)-3-Hydroxyhexanoyl-[acyl-carrier protein] → H2O + trans-Hex-2-enoyl-[acyl-carrier protein]  (cytosol)

95. enoyl-[acyl-carrier-protein] reductase (NADH) (n-C6:0), EC 2.3.1.-
   H+ + NADH + trans-Hex-2-enoyl-[acyl-carrier protein] → Hexanoyl-ACP (n-C6:0ACP) + NAD+  (cytosol)

96. 3-oxoacyl-[acyl-carrier-protein] synthase (n-C8:0), EC 2.3.1.86
   H+ + Hexanoyl-ACP (n-C6:0ACP) + Malonyl-[acyl-carrier protein] → 3-Oxooctanoyl-[acyl-carrier protein] + acyl carrier protein + CO2  (cytosol)

97. 3-oxoacyl-[acyl-carrier-protein] reductase (n-C8:0), EC 1.1.1.100, 2.3.1.-, 2.3.1.85
   3-Oxooctanoyl-[acyl-carrier protein] + H+ + NADPH ⇌ (R)-3-Hydroxyoctanoyl-[acyl-carrier protein] + NADP+  (cytosol)
   Genes: 565042.11.peg.133

98. 3-hydroxyacyl-[acyl-carrier-protein] dehydratase (n-C8:0), EC 2.3.1.-, 2.3.1.85, 2.3.1.86
   (R)-3-Hydroxyoctanoyl-[acyl-carrier protein] → H2O + trans-Oct-2-enoyl-[acyl-carrier protein]  (cytosol)

99. enoyl-[acyl-carrier-protein] reductase (NADH) (n-C8:0), EC 2.3.1.-
   H+ + NADH + trans-Oct-2-enoyl-[acyl-carrier protein] → NAD+ + Octanoyl-ACP (n-C8:0ACP)  (cytosol)

100. 3-oxoacyl-[acyl-carrier-protein] synthase (n-C10:0), EC 2.3.1.86
   H+ + Malonyl-[acyl-carrier protein] + Octanoyl-ACP (n-C8:0ACP) → 3-Oxodecanoyl-[acyl-carrier protein] + acyl carrier protein + CO2  (cytosol)

101. 3-oxoacyl-[acyl-carrier-protein] reductase (n-C10:0), EC 1.1.1.100, 2.3.1.-, 2.3.1.85
   3-Oxodecanoyl-[acyl-carrier protein] + H+ + NADPH ⇌ (R)-3-Hydroxydecanoyl-[acyl-carrier protein] + NADP+  (cytosol)
   Genes: 565042.11.peg.133

102. 3-hydroxyacyl-[acyl-carrier-protein] dehydratase (n-C10:0), EC 2.3.1.-, 2.3.1.85, 2.3.1.86
   (R)-3-Hydroxydecanoyl-[acyl-carrier protein] → H2O + trans-Dec-2-enoyl-[acyl-carrier protein]  (cytosol)

103. enoyl-[acyl-carrier-protein] reductase (NADH) (n-C10:0), EC 2.3.1.-
   H+ + NADH + trans-Dec-2-enoyl-[acyl-carrier protein] → Decanoyl-ACP (n-C10:0ACP) + NAD+  (cytosol)

104. 3-oxoacyl-[acyl-carrier-protein] synthase (n-C12:0), EC 2.3.1.86
   Decanoyl-ACP (n-C10:0ACP) + H+ + Malonyl-[acyl-carrier protein] → 3-Oxododecanoyl-[acyl-carrier protein] + acyl carrier protein + CO2  (cytosol)

105. 3-oxoacyl-[acyl-carrier-protein] reductase (n-C12:0), EC 1.1.1.100, 2.3.1.-, 2.3.1.85
   3-Oxododecanoyl-[acyl-carrier protein] + H+ + NADPH ⇌ (R)-3-Hydroxydodecanoyl-[acyl-carrier protein] + NADP+  (cytosol)
   Genes: 565042.11.peg.133

106. 3-hydroxyacyl-[acyl-carrier-protein] dehydratase (n-C12:0), EC 2.3.1.-, 2.3.1.85, 2.3.1.86
   (R)-3-Hydroxydodecanoyl-[acyl-carrier protein] → H2O + trans-Dodec-2-enoyl-[acyl-carrier protein]  (cytosol)

107. enoyl-[acyl-carrier-protein] reductase (NADH) (n-C12:0), EC 2.3.1.-
   H+ + NADH + trans-Dodec-2-enoyl-[acyl-carrier protein] → Dodecanoyl-ACP (n-C12:0ACP) + NAD+  (cytosol)

Subsystem: Fatty acid synthesis